Drug metabolism in Escherichia coli KTE225
Subsystem of AGORA2 Escherichia coli KTE225, a genome-scale metabolic model of Escherichia coli KTE225, version 2.01. It holds 185 reactions and 4 genes.

1. 1-hydroxy S-ibuprofen beta-glucuronidase
   1-hydroxy S-ibuprofen-glucuronide + Water → 1-hydroxy S-ibuprofen + D-glucuronate + proton  (cytosol)
   Genes: 1181771.3.3069_56.peg

2. 1-OH-midazolam-glucuronide beta-glucuronidase
   1-OH-midazolam-glucuronide + Water → 1-OH-midazolam + D-glucuronate  (cytosol)
   Genes: 1181771.3.3069_56.peg

3. 2-hydroxy-atorvastatin-acyl-glucuronide beta-glucuronidase
   2-hydroxy-atorvastatin-acyl-glucuronide + Water → 2-hydroxy-atorvastatin-acid / ortho-hydroxy-atorvastatin acid + D-glucuronate + proton  (cytosol)
   Genes: 1181771.3.3069_56.peg

4. 2-hydroxy-atorvastatin-lactone-glucuronide beta-glucuronidase
   2-hydroxy-atorvastatin-lactone-glucuronide + Water → 2-hydroxy-atorvastatin-lactone / ortho-hydroxy-atorvastatin lactone + D-glucuronate  (cytosol)
   Genes: 1181771.3.3069_56.peg

5. 2-hydroxy-S-ibuprofen beta-glucuronidase
   2-hydroxy S-ibuprofen-glucuronide + Water → 2-hydroxy-S-ibuprofen + D-glucuronate + proton  (cytosol)
   Genes: 1181771.3.3069_56.peg

6. 2-Hydroxy Carbamazepine Glucuronide beta-glucuronidase
   2-Hydroxy Carbamazepine Glucuronide + Water → 2-Hydroxycarbamazepine + D-glucuronate  (cytosol)
   Genes: 1181771.3.3069_56.peg

7. 2-Hydroxymetronidazole Glucuronide beta-glucuronidase
   2-Hydroxymetronidazole Glucuronide + Water → 2-Hydroxymetronidazole + D-glucuronate  (cytosol)
   Genes: 1181771.3.3069_56.peg

8. 3-hydroxy S-ibuprofen beta-glucuronidase
   3-hydroxy S-ibuprofen-glucuronide + Water → 3-hydroxy S-ibuprofen + D-glucuronate + proton  (cytosol)
   Genes: 1181771.3.3069_56.peg

9. 3-Hydroxy Carbamazepine Glucuronide beta-glucuronidase
   3-Hydroxy Carbamazepine Glucuronide + Water → 3-Hydroxycarbamazepine + D-glucuronate  (cytosol)
   Genes: 1181771.3.3069_56.peg

10. 3-Hydroxydesloratadine Glucuronide beta-glucuronidase
   3-Hydroxydesloratadine Glucuronide + Water → 3-Hydroxydesloratadine + D-glucuronate  (cytosol)
   Genes: 1181771.3.3069_56.peg

11. 3-Hydroxy N-Desethylamiodarone Glucuronide (3-Hydroxy_MDEA_Glc) (M15) beta-glucuronidase
   3-Hydroxy N-Desethylamiodarone Glucuronide (3-Hydroxy_MDEA_Glc) (M15) + Water → 3-Hydroxy N-Desethylamiodarone (3-Hydroxy_MDEA) (M8) + D-glucuronate  (cytosol)
   Genes: 1181771.3.3069_56.peg

12. 3-Hydroxymorphinan O-Glucuronide beta-glucuronidase
   3-Hydroxymorphinan O-Glucuronide + Water → 3-Hydroxymorphinan + D-glucuronate  (cytosol)
   Genes: 1181771.3.3069_56.peg

13. 4-Dehydroxytempol 1-O-Glucuronide beta-glucuronidase
   4-Dehydroxytempol 1-O-Glucuronide + Water → 4-Dehydroxytempol + D-glucuronate + proton  (cytosol)
   Genes: 1181771.3.3069_56.peg

14. 4-OH-midazolam-glucuronide beta-glucuronidase
   4-OH-midazolam-glucuronide + Water → 4-OH-midazolam + D-glucuronate  (cytosol)
   Genes: 1181771.3.3069_56.peg

15. 4-Hydroxydiclofenac Glucuronide beta-glucuronidase
   4-Hydroxydiclofenac Glucuronide + Water → 4-Hydroxydiclofenac + D-glucuronate + proton  (cytosol)
   Genes: 1181771.3.3069_56.peg

16. 4-Hydroxybenzyl Ketoprofen Glucuronide beta-glucuronidase
   4-Hydroxybenzyl Ketoprofen Glucuronide + Water → 4-Hydroxybenzyl Ketoprofen + D-glucuronate + proton  (cytosol)
   Genes: 1181771.3.3069_56.peg

17. 4-Hydroxy Levamisole Glucuronide beta-glucuronidase
   4-Hydroxy Levamisole Glucuronide + Water → 4-Hydroxy Levamisole (M1) + D-glucuronate  (cytosol)
   Genes: 1181771.3.3069_56.peg

18. 4-Hydroxymethamphetamine Glucuronide beta-glucuronidase
   4-Hydroxymethamphetamine Glucuronide + Water → 4-Hydroxymethamphetamine + D-glucuronate + proton  (cytosol)
   Genes: 1181771.3.3069_56.peg

19. 4-Hydroxypropranolol Glucuronide beta-glucuronidase
   4-Hydroxypropranolol Glucuronide + Water → 4-Hydroxypropanolol + D-glucuronate  (cytosol)
   Genes: 1181771.3.3069_56.peg

20. 4-Hydroxy Triazolam Glucuronide beta-glucuronidase
   4-Hydroxy Triazolam Glucuronide + Water → 4-Hydroxytriazolam + D-glucuronate  (cytosol)
   Genes: 1181771.3.3069_56.peg

21. 4-Hydroxyvoriconazole Glucuronide beta-glucuronidase
   4-Hydroxyvoriconazole Glucuronide + Water → 4-Hydroxyvoriconazole + D-glucuronate + proton  (cytosol)
   Genes: 1181771.3.3069_56.peg

22. Dihydrouracil Dehydrogenase (NADP) (5,6-dihydro-fluorouracil)
   5,6-Dihydro-5-fluorouracil + Nicotinamide adenine dinucleotide phosphate ⇌ 5-Fluorouracil + proton + Nicotinamide adenine dinucleotide phosphate - reduced  (cytosol)
   Genes: 1181771.3.3752_36.peg

23. 5-hydroxy-fluvastatin-glucuronide beta-glucuronidase
   5-hydroxy-fluvastatin-glucuronide + Water → 5-hydroxy-fluvastatin + D-glucuronate  (cytosol)
   Genes: 1181771.3.3069_56.peg

24. 5-Hydroxy-Sulfapyridine-O-Glucuronide beta-glucuronidase
   5-Hydroxy-Sulfapyridine-O-Glucuronide + Water → 5-Hydroxy-Sulfapyridine + D-glucuronate + proton  (cytosol)
   Genes: 1181771.3.3069_56.peg

25. 6-beta-OH-gliclazide-glucuronide beta-glucuronidase
   6-beta-OH-gliclazide-glucuronide + Water → 6-beta-OH-gliclazide + D-glucuronate  (cytosol)
   Genes: 1181771.3.3069_56.peg

26. 6-hydroxy-fluvastatin-glucuronide beta-glucuronidase
   6-hydroxy-fluvastatin-glucuronide + Water → 6-hydroxy-fluvastatin + D-glucuronate  (cytosol)
   Genes: 1181771.3.3069_56.peg

27. 7-beta-OH-gliclazide beta-glucuronidase
   7-beta-OH-gliclazide-glucuronide + Water → 7-beta-OH-gliclazide + D-glucuronate  (cytosol)
   Genes: 1181771.3.3069_56.peg

28. 7-hydroxy-Efavirenz Glucuronide beta-glucuronidase
   7-hydroxy-Efavirenz Glucuronide + Water → 7-hydroxy-Efavirenz + D-glucuronate + proton  (cytosol)
   Genes: 1181771.3.3069_56.peg

29. 8 14-Dihydroxyefavirenz Glucuronide beta-glucuronidase
   8,14-Dihydroxyefavirenz Glucuronide + Water → 8,14-Dihydroxyefavirenz + D-glucuronate + proton  (cytosol)
   Genes: 1181771.3.3069_56.peg

30. 8-hydroxy-Efavirenz Glucuronide beta-glucuronidase
   8-hydroxy-Efavirenz Glucuronide + Water → 8-hydroxy-Efavirenz + D-glucuronate + proton  (cytosol)
   Genes: 1181771.3.3069_56.peg

31. 5-aminosalicylic acid acetylation
   5-Aminosalicylic Acid (Mesalamine) + Acetyl-CoA → N-Acetyl-5-Aminosalicylic Acid + Coenzyme A  (cytosol)
   Genes: 1181771.3.2881_48.peg

32. Acetaminophen glucuronide beta-glucuronidase
   Acetaminophen glucuronide + Water → acetaminophen/ paracetamol + D-glucuronate  (cytosol)
   Genes: 1181771.3.3069_56.peg

33. Acetaminophen Glucuronide beta-glucuronidase
   Acetaminophen Glucuronide + Water → acetaminophen/ paracetamol + D-glucuronate  (cytosol)
   Genes: 1181771.3.3069_56.peg

34. Acetyl 4-Aminobenzoylglycine Glucuronide beta-glucuronidase
   Acetyl 4-Aminobenzoylglycine Glucuronide + Water → Acetyl 4-Aminobenzoylglycine + D-glucuronate  (cytosol)
   Genes: 1181771.3.3069_56.peg

35. Glycerone Phosphate Phosphohydrolase (Fostamatinib), periplasmatic
   O2 [periplasm] + R788 (Fostamatinib) [periplasm] → Carbon dioxide [periplasm] + proton [cytosol] + hydrogenphosphate [cytosol] + R406 [periplasm]

36. 4-Hydroxyalprazolam Glucuronide beta-glucuronidase
   4-Hydroxyalprazolam Glucuronide + Water → 4-Hydroxyalprazolam + D-glucuronate  (cytosol)
   Genes: 1181771.3.3069_56.peg

37. Alpha-Hydroxyalprazolam Glucuronide beta-glucuronidase
   Alpha-Hydroxyalprazolam Glucuronide + Water → Alpha-Hydroxyalprazolam + D-glucuronate  (cytosol)
   Genes: 1181771.3.3069_56.peg

38. Desmethylalfentanil Glucuronide (AM14 Glucuronide) beta-glucuronidase
   Desmethylalfentanil Glucuronide (AM14 Glucuronide) + Water → Desmethylalfentanil (AM14) + D-glucuronate + proton  (cytosol)
   Genes: 1181771.3.3069_56.peg

39. AM1c-glucuronide (cyclosporine) beta-glucuronidase
   AM1c-glucuronide (cyclosporine) + Water → AM1c (cyclosporine) + D-glucuronate  (cytosol)
   Genes: 1181771.3.3069_56.peg

40. N-(4-Hydroxyphenyl)Propanamide Glucuronide (AM5 Glucuronide) beta-glucuronidase
   N-(4-Hydroxyphenyl)Propanamide Glucuronide (AM5 Glucuronide) + Water → N-(4-Hydroxyphenyl)Propanamide (AM5) + D-glucuronate + proton  (cytosol)
   Genes: 1181771.3.3069_56.peg

41. Desmethylnoralfentanil Glucuronide (AM6 Glucuronide) beta-glucuronidase
   Desmethylnoralfentanil Glucuronide (AM6 Glucuronide) + Water → Desmethylnoralfentanil (AM6) + D-glucuronate + proton  (cytosol)
   Genes: 1181771.3.3069_56.peg

42. Carboxylamiodarone Glucuronide (M19) beta-glucuronidase
   Carboxylamiodarone Glucuronide (M19) + Water → Carboxylamiodarone (M12) + D-glucuronate + proton  (cytosol)
   Genes: 1181771.3.3069_56.peg

43. Amiodarone Glucuronide (M16) beta-glucuronidase
   Amiodarone Glucuronide (M16) + Water → Amiodarone + D-glucuronate + proton  (cytosol)
   Genes: 1181771.3.3069_56.peg

44. Amantadine M6 Glucuronide beta-glucuronidase
   Amantadine M6 Glucuronide + Water → Oxidation Product Of M3 M6 + D-glucuronate  (cytosol)
   Genes: 1181771.3.3069_56.peg

45. 4-Aminobenzoylglycine Glucuronide beta-glucuronidase
   4-Aminobenzoylglycine Glucuronide + Water → 4-Aminobenzoylglycine + D-glucuronate  (cytosol)
   Genes: 1181771.3.3069_56.peg

46. atorvastatin-acyl-glucuronide / G2 beta-glucuronidase
   atorvastatin-acyl-glucuronide / G2 → atorvastatin-lactone + D-glucuronate  (cytosol)
   Genes: 1181771.3.3069_56.peg

47. atorvastatin-ether-glucuronide -G1 beta-glucuronidase
   atorvastatin-ether-glucuronide -G1 + 2 Water → atorvastatin-acid + 2 D-glucuronate  (cytosol)
   Genes: 1181771.3.3069_56.peg

48. atorvastatin-lactone-ether-glucuronide / G3 beta-glucuronidase
   atorvastatin-lactone-ether-glucuronide / G3 + Water → atorvastatin-lactone + D-glucuronate  (cytosol)
   Genes: 1181771.3.3069_56.peg

49. Bis-(P-Hydroxy-Phenyl)-Pyridyl-2-Methane Glucuronide beta-glucuronidase
   Bis-(P-Hydroxy-Phenyl)-Pyridyl-2-Methane Glucuronide + Water → (Bis-(P-Hydroxyphenyl)-Pyridyl-2-Methane + D-glucuronate + proton  (cytosol)
   Genes: 1181771.3.3069_56.peg

50. BILR M10 beta-glucuronidase
   BILR M10 + Water → BILR 355 + D-glucuronate + proton  (cytosol)
   Genes: 1181771.3.3069_56.peg

51. BILR M12 beta-glucuronidase
   BILR M12 + Water → BILR M7 + D-glucuronate + proton  (cytosol)
   Genes: 1181771.3.3069_56.peg

52. BILR M15 beta-glucuronidase
   BILR M15 + Water → BILR M14 + D-glucuronate + proton  (cytosol)
   Genes: 1181771.3.3069_56.peg

53. BILR M16 beta-glucuronidase
   BILR M16 + Water → BILR 355 + D-glucuronate + proton  (cytosol)
   Genes: 1181771.3.3069_56.peg

54. Bosentan Glucuronide beta-glucuronidase
   Bosentan Glucuronide + Water → Bosentan + D-glucuronate + proton  (cytosol)
   Genes: 1181771.3.3069_56.peg

55. Benzoic Acid Glucuronide beta-glucuronidase
   Benzoic Acid Glucuronide + Water → benzoate + D-glucuronate + proton  (cytosol)
   Genes: 1181771.3.3069_56.peg

56. Chloramphenicol Microbiota nitroreduction, periplasmatic
   Chloramphenicol [periplasm] + proton [cytosol] + Nicotinamide adenine dinucleotide phosphate - reduced [cytosol] ⇌ Water [cytosol] + Nicotinamide adenine dinucleotide phosphate [cytosol] + Nitrosochloramphenicol [periplasm]

57. S-carboxy ibuprofen beta-glucuronidase
   S-carboxy ibuprofen glucuronide + Water → S-carboxy ibuprofen + D-glucuronate + proton  (cytosol)
   Genes: 1181771.3.3069_56.peg

58. Carbamazepine Glucuronide beta-glucuronidase
   Carbamazepine Glucuronide + Water → Carbamazepine + D-glucuronate  (cytosol)
   Genes: 1181771.3.3069_56.peg

59. Cytochrome Cbb3 oxidase (Ubiquinol), periplasmatic
   4 proton [cytosol] + 0.5 O2 [cytosol] + Ubiquinol-8 [cytosol] → Water [cytosol] + 4 proton [periplasm] + Ubiquinone-8 [cytosol]

60. CD6168 Glucuronide beta-glucuronidase
   CD6168 Glucuronide + Water → CD6168 + D-glucuronate + 2 proton  (cytosol)
   Genes: 1181771.3.3069_56.peg

61. Chloramphenicol 3-Glucuronide beta-glucuronidase
   Chloramphenicol 3-Glucuronide + Water → Chloramphenicol + D-glucuronate  (cytosol)
   Genes: 1181771.3.3069_56.peg

62. Carboxycelecoxib Glucuronide beta-glucuronidase
   Carboxycelecoxib Glucuronide + Water → Carboxycelecoxib + D-glucuronate + proton  (cytosol)
   Genes: 1181771.3.3069_56.peg

63. Celecoxib Glucuronide beta-glucuronidase
   Celecoxib Glucuronide + Water → Celecoxib + D-glucuronate  (cytosol)
   Genes: 1181771.3.3069_56.peg

64. Clopidogrel Acyl-Beta-D-Glucuronide beta-glucuronidase
   Clopidogrel Acyl-Beta-D-Glucuronide + Water → Clopidogrel Carboxylic Acid + D-glucuronate  (cytosol)
   Genes: 1181771.3.3069_56.peg

65. cerivastatin-M1-glucuronide beta-glucuronidase
   cerivastatin-M1-glucuronide + Water → cerivastatin-M1 + D-glucuronate  (cytosol)
   Genes: 1181771.3.3069_56.peg

66. cerivastatin-M23-glucuronide beta-glucuronidase
   cerivastatin-M23-glucuronide + Water → cerivastatin-M23 + D-glucuronate  (cytosol)
   Genes: 1181771.3.3069_56.peg

67. Clonazepam Microbiota nitroreduction, periplasmatic
   Clonazepam [periplasm] + 3 proton [cytosol] + 3 Nicotinamide adenine dinucleotide phosphate - reduced [cytosol] ⇌ 7-Aminoclonazepam [periplasm] + 2 Water [cytosol] + 3 Nicotinamide adenine dinucleotide phosphate [cytosol]

68. Deaminated Amiodarone Glucuronide (M14) beta-glucuronidase
   Deaminated Amiodarone Glucuronide (M14) + Water → Deaminated Amiodarone (M5) + D-glucuronate  (cytosol)
   Genes: 1181771.3.3069_56.peg

69. Diclofenac Acyl Glucuronide beta-glucuronidase
   Diclofenac Acyl Glucuronide + Water → Diclofenac + D-glucuronate + proton  (cytosol)
   Genes: 1181771.3.3069_56.peg

70. Di-N-Desethylamiodarone Glucuronide Conjugate (DDEA_Glc) beta-glucuronidase
   Di-N-Desethylamiodarone Glucuronide Conjugate (DDEA_Glc) + Water → Di-N-Desethylamiodarone (DDEA) + D-glucuronate  (cytosol)
   Genes: 1181771.3.3069_56.peg

71. Desmethylastemozole Glucuronide beta-glucuronidase
   Desmethylastemozole Glucuronide + Water → Desmethylastemizole + D-glucuronate  (cytosol)
   Genes: 1181771.3.3069_56.peg

72. Digoxin 16-Glucuronide beta-glucuronidase
   Digoxin 16-Glucuronide + Water → Digoxin + D-glucuronate + proton  (cytosol)
   Genes: 1181771.3.3069_56.peg

73. Deleobuvir Glucuronide beta-glucuronidase
   Deleobuvir Glucuronide + Water → Deleobuvir + D-glucuronate + 2 proton  (cytosol)
   Genes: 1181771.3.3069_56.peg

74. Donepezil Metabolite M11 beta-glucuronidase
   Donepezil Metabolite M11 + Water → 6-O-Desmethyldonepezil + D-glucuronate  (cytosol)
   Genes: 1181771.3.3069_56.peg

75. Donepezil Metabolite M12 beta-glucuronidase
   Donepezil Metabolite M12 + Water → 5-O-Desmethyl Donepezil + D-glucuronate  (cytosol)
   Genes: 1181771.3.3069_56.peg

76. Donepezil Metabolite M13 beta-glucuronidase
   Donepezil Metabolite M13 + Water → Donepezil Metabolite M9 + D-glucuronate  (cytosol)
   Genes: 1181771.3.3069_56.peg

77. Donepezil Metabolite M14 beta-glucuronidase
   Donepezil Metabolite M14 + Water → Donepezil Metabolite M9 + D-glucuronate  (cytosol)
   Genes: 1181771.3.3069_56.peg

78. Etravarine Dihydroxylated Glucuronide beta-glucuronidase
   Etravarine Dihydroxylated Glucuronide + Water → Etravarine Dihydroxylated (M4, M5, M6) + D-glucuronate + proton  (cytosol)
   Genes: 1181771.3.3069_56.peg

79. Dihydroxyvoriconazole Glucuronide beta-glucuronidase
   Dihydroxyvoriconazole Glucuronide + Water → Dihydroxyvoriconazole + D-glucuronate + proton  (cytosol)
   Genes: 1181771.3.3069_56.peg

80. Dextrorphan O-Glucuronide beta-glucuronidase
   Dextrorphan O-Glucuronide + Water → Dextrorphan + D-glucuronate + proton  (cytosol)
   Genes: 1181771.3.3069_56.peg

81. Efavirenz Glucuronide beta-glucuronidase
   Efavirenz Glucuronide + Water → Efavirenz + D-glucuronate + proton  (cytosol)
   Genes: 1181771.3.3069_56.peg

82. Eltrombopag Glucuronide (M2) beta-glucuronidase
   Eltrombopag Glucuronide (M2) + Water → Eltrombopag + D-glucuronate + proton  (cytosol)
   Genes: 1181771.3.3069_56.peg

83. Eltrombopag M4 (Glucuronide Conjugate) beta-glucuronidase
   Eltrombopag M4 (Glucuronide Conjugate) + Water → D-glucuronate + proton + Sb_Y (Intermediate Of M4)  (cytosol)
   Genes: 1181771.3.3069_56.peg

84. Estradiol-17-glucuronide beta-glucuronidase
   17beta-estradiol 3-glucosiduronic acid + Water → Estradiol c + D-glucuronate + proton  (cytosol)
   Genes: 1181771.3.3069_56.peg

85. Estriol-16-glucuronide beta-glucuronidase
   16-Glucuronide-estriol + Water → Estriol c + D-glucuronate + proton  (cytosol)
   Genes: 1181771.3.3069_56.peg

86. Estrone-3-glucuronide beta-glucuronidase
   estrone 3-glucosiduronic acid + Water → Estrone cytosol + D-glucuronate + proton  (cytosol)
   Genes: 1181771.3.3069_56.peg

87. Ezetimibe Glucuronide beta-glucuronidase
   Ezetimibe Glucuronide + Water → Ezetimibe + D-glucuronate  (cytosol)
   Genes: 1181771.3.3069_56.peg

88. Cytosine Deaminase (5-Fluorocytosine)
   5-Fluorocytosine + Water + proton → 5-Fluorouracil + Ammonium  (cytosol)
   Genes: 1181771.3.1639.peg

89. Cytosine Deaminase (5-Fluorocytosine), periplasmatic
   5-Fluorocytosine + Water + proton → 5-Fluorouracil + Ammonium  (periplasm)

90. fluvstatin-glucuronide beta-glucuronidase
   fluvstatin-glucuronide + Water → fluvastatin + D-glucuronate  (cytosol)
   Genes: 1181771.3.3069_56.peg

91. des-isopropyl-dihydro-fluvastatin-tetranor-glucuronide beta-glucuronidase
   des-isopropyl-dihydro-fluvastatin-tetranor-glucuronide + Water → des-isopropyl-dihydro-fluvastatin-tetranor + D-glucuronate  (cytosol)
   Genes: 1181771.3.3069_56.peg

92. Galantamine Glucuronide beta-glucuronidase
   Galantamine Glucuronide + Water → D-glucuronate + Galantamine  (cytosol)
   Genes: 1181771.3.3069_56.peg

93. Gemfibrozil 1-O-Beta-Glucuronide beta-glucuronidase
   Gemfibrozil 1-O-Beta-Glucuronide + Water → D-glucuronate + Gemfibrozil + proton  (cytosol)
   Genes: 1181771.3.3069_56.peg

94. M3 Glucuronide beta-glucuronidase
   M3 Glucuronide + Water → D-glucuronate + Gemfibrozil M3 (Benzoic Acid Metabolite) + proton  (cytosol)
   Genes: 1181771.3.3069_56.peg

95. M2 Glucuronide beta-glucuronidase
   M2 Glucuronide + Water → D-glucuronate + Gemfibrozil M2 (Benzyl Alcohol Metabolite) + proton  (cytosol)
   Genes: 1181771.3.3069_56.peg

96. M1 Glucuronide beta-glucuronidase
   M1 Glucuronide + Water → D-glucuronate + Gemfibrozil M1 (4-Ring Hydroxylated Metabolite) + proton  (cytosol)
   Genes: 1181771.3.3069_56.peg

97. glucuronide-thiomethyl-acetaminophen conjugate beta-glucuronidase
   glucuronide-thiomethyl-acetaminophen conjugate + Water → D-glucuronate + thiomethyl-conjugate-acetaminophen  (cytosol)
   Genes: 1181771.3.3069_56.peg

98. H+/K+ Gastric/Non-Gastric P-ATPase And ABC ATPase, periplasmatic, EC 3.6.3.10, 3.6.3.12
   ATP [cytosol] + Water [cytosol] + potassium [periplasm] → ADP [cytosol] + proton [periplasm] + potassium [cytosol] + hydrogenphosphate [cytosol]

99. Hesperetin 3 7-Diglucuronide beta-glucuronidase
   Water + Hesperetin 3,7-Diglucuronide → D-glucuronate + Hesperetin 7-O-Glucuronide (Aglycone Of Hesperidin)  (cytosol)
   Genes: 1181771.3.3069_56.peg

100. Hesperetin 7-O-Glucuronide (Aglycone Of Hesperidin) beta-glucuronidase
   Water + Hesperetin 7-O-Glucuronide (Aglycone Of Hesperidin) → D-glucuronate + Hesperetin  (cytosol)
   Genes: 1181771.3.3069_56.peg

101. Hesperetin 3 7-Diglucuronide beta-glucuronidase
   Water + Hesperetin 3,7-Diglucuronide → D-glucuronate + Hesperetin 3-O-Glucuronide (Aglycone Of Hesperidin)  (cytosol)
   Genes: 1181771.3.3069_56.peg

102. Hesperetin 3-O-Glucuronide (Aglycone Of Hesperidin) beta-glucuronidase
   Water + Hesperetin 3-O-Glucuronide (Aglycone Of Hesperidin) → D-glucuronate + Hesperetin  (cytosol)
   Genes: 1181771.3.3069_56.peg

103. Hesperetin 3-O-Glucuronide 7-Sulfate beta-glucuronidase
   Water + Hesperetin 3-O-Glucuronide 7-Sulfate → D-glucuronate + proton + Hesperetin 7-O-Sulfate  (cytosol)
   Genes: 1181771.3.3069_56.peg

104. Hesperetin 7-O-Glucuronide 3-Sulfate beta-glucuronidase
   Water + Hesperetin 7-O-Glucuronide 3-Sulfate → D-glucuronate + proton + Hesperetin 3-O-Sulfate  (cytosol)
   Genes: 1181771.3.3069_56.peg

105. ibuprofen acyl glucuronide beta-glucuronidase
   Water + ibuprofen acyl glucuronide → D-glucuronate + proton + ibuprofen-S  (cytosol)
   Genes: 1181771.3.3069_56.peg

106. Indomethacin Glucuronide beta-glucuronidase
   Water + Indomethacin Glucuronide → D-glucuronate + proton + Indomethacin  (cytosol)
   Genes: 1181771.3.3069_56.peg

107. Indanyl Glucuronide M1 beta-glucuronidase
   Water + Indanyl Glucuronide M1 → D-glucuronate + proton + Indinavir  (cytosol)
   Genes: 1181771.3.3069_56.peg

108. 5-aminosalicylic acid acetylation
   Acetyl-CoA + Isoniazid ⇌ N-Acetylisoniazid + Coenzyme A  (cytosol)
   Genes: 1181771.3.2881_48.peg

109. Isosorbide 5-Mononitrate 2-Beta-D-Glucuronide beta-glucuronidase
   Water + Isosorbide 5-Mononitrate 2-Beta-D-Glucuronide → D-glucuronate + Isosorbide 5-Mononitrate  (cytosol)
   Genes: 1181771.3.3069_56.peg

110. Ketoprofen Glucuronide beta-glucuronidase
   Water + Ketoprofen Glucuronide → D-glucuronate + proton + Ketoprofen (2-(3-Benzoylphenyl)Propionic Acid)  (cytosol)
   Genes: 1181771.3.3069_56.peg

111. Losartan-N1-glucuronide beta-glucuronidase
   Water + Losartan-N1-glucuronide → D-glucuronate + proton + Losartan  (cytosol)
   Genes: 1181771.3.3069_56.peg

112. Losartan-M4 (glucuronide derivative) beta-glucuronidase
   Water + Losartan-M4 (glucuronide derivative) → D-glucuronate + proton + Losartan-E3174/ losartan-M6  (cytosol)
   Genes: 1181771.3.3069_56.peg

113. Losartan-N2-glucuronide / Losartan-M7 beta-glucuronidase
   Water + Losartan-N2-glucuronide / Losartan-M7 → D-glucuronate + proton + Losartan  (cytosol)
   Genes: 1181771.3.3069_56.peg

114. Midazolam-glucuronide beta-glucuronidase
   Water + Midazolam-Glucuronide → D-glucuronate + proton + Midazolam  (cytosol)
   Genes: 1181771.3.3069_56.peg

115. Midazolam Glucuronide beta-glucuronidase
   Water + Midazolam Glucuronide → D-glucuronate + Midazolam  (cytosol)
   Genes: 1181771.3.3069_56.peg

116. Misonidazole Glucuronide beta-glucuronidase
   Water + Misonidazole Glucuronide → D-glucuronate + Misonidazole  (cytosol)
   Genes: 1181771.3.3069_56.peg

117. Morphine 3-Glucuronide beta-glucuronidase
   Water + Morphine 3-Glucuronide → D-glucuronate + proton + Morphine  (cytosol)
   Genes: 1181771.3.3069_56.peg

118. Morphine 6-Glucuronide beta-glucuronidase
   Water + Morphine 6-Glucuronide → D-glucuronate + proton + Morphine  (cytosol)
   Genes: 1181771.3.3069_56.peg

119. Metronidazole Beta-D-Glucuronide beta-glucuronidase
   Water + Metronidazole Beta-D-Glucuronide → D-glucuronate + Metronidazole  (cytosol)
   Genes: 1181771.3.3069_56.peg

120. Nisoldipine (M5) Glucuronide beta-glucuronidase
   Water + Nisoldipine (M5) Glucuronide → D-glucuronate + proton + Nisoldipine (M5)  (cytosol)
   Genes: 1181771.3.3069_56.peg

121. Norverapamil Glucuronide beta-glucuronidase
   Water + proton + Norverapamil Glucuronide → D-glucuronate + Norverapamil  (cytosol)
   Genes: 1181771.3.3069_56.peg

122. beta-glucuronidase reaction product export Norverapamil, periplasmatic
   Norverapamil [cytosol] → Norverapamil [periplasm]

123. Nitrazepam Microbiota nitroreduction, periplasmatic
   3 proton [periplasm] + 3 Nicotinamide adenine dinucleotide phosphate - reduced [cytosol] + Nitrazepam, Benzalin, Neozepam [periplasm] ⇌ 7-Amino Nitrozepam [periplasm] + 2 Water [periplasm] + 3 Nicotinamide adenine dinucleotide phosphate [cytosol]

124. N-Hydroxylated Phenacetin Glucuronide beta-glucuronidase
   N-Hydroxylated Phenacetin Glucuronide + Water → N-Hydroxylated Phenacetin + D-glucuronate  (cytosol)
   Genes: 1181771.3.3069_56.peg

125. O-Desmethylepigalantamine Glucuronide beta-glucuronidase
   Water + O-Desmethylepigalantamine Glucuronide → D-glucuronate + O-Desmethylepigalantamine  (cytosol)
   Genes: 1181771.3.3069_56.peg

126. O-Desmethylgalantamine Glucuronide beta-glucuronidase
   Water + O-Desmethylgalantamine Glucuronide → D-glucuronate + O-Desmethylgalantamine  (cytosol)
   Genes: 1181771.3.3069_56.peg

127. Etravarine Monohydroxylated Glucuronide (M7) beta-glucuronidase
   Water + Etravarine Monohydroxylated Glucuronide (M7) → D-glucuronate + proton + Etravarine Monohydroxylated (M1, M2, M3)  (cytosol)
   Genes: 1181771.3.3069_56.peg

128. Phenobarbital O-Glucuronide beta-glucuronidase
   Water + Phenobarbital O-Glucuronide → D-glucuronate + P-Hydroxyphenobarbital  (cytosol)
   Genes: 1181771.3.3069_56.peg

129. 3-(3-Hydroxyphenyl)Propionate Glucuronide beta-glucuronidase
   Water + 3-(3-Hydroxyphenyl)Propionate Glucuronide → D-glucuronate + p-hydroxyphenylpropionic acid  (cytosol)
   Genes: 1181771.3.3069_56.peg

130. Phenacetin Glucuronide beta-glucuronidase
   Water + Phenacetin Glucuronide → N-Hydroxylated Phenacetin + D-glucuronate  (cytosol)
   Genes: 1181771.3.3069_56.peg

131. Probenecid Acyl Beta-D-Glucuronide beta-glucuronidase
   Water + Probenecid Acyl Beta-D-Glucuronide → D-glucuronate + proton + Probenecid  (cytosol)
   Genes: 1181771.3.3069_56.peg

132. Prontosil Glucuronide beta-glucuronidase
   Water + Prontosil Glucuronide → D-glucuronate + Prontosil  (cytosol)
   Genes: 1181771.3.3069_56.peg

133. Propranolol Glucuronide beta-glucuronidase
   Water + Propranolol Glucuronide → D-glucuronate + Propranolol  (cytosol)
   Genes: 1181771.3.3069_56.peg

134. Paroxetine Mii Glucuronide beta-glucuronidase
   Water + Paroxetine Mii Glucuronide → D-glucuronate + proton + Paroxetine Mii  (cytosol)
   Genes: 1181771.3.3069_56.peg

135. Paroxetine Mi Glucuronide beta-glucuronidase
   Water + Paroxetine Mi Glucuronide → D-glucuronate + proton + Paroxetine Mi  (cytosol)
   Genes: 1181771.3.3069_56.peg

136. pitavastatin-glucuronide beta-glucuronidase
   2 Water + pitavastatin-glucuronide → 2 D-glucuronate + 2 proton + pitavastatin  (cytosol)
   Genes: 1181771.3.3069_56.peg

137. pravastatin glucuronide beta-glucuronidase
   Water + pravastatin glucuronide → D-glucuronate + pravastatin  (cytosol)
   Genes: 1181771.3.3069_56.peg

138. Lactam N-Glucuronide Of R406 beta-glucuronidase
   Water + Lactam N-Glucuronide Of R406 → D-glucuronate + proton + R406  (cytosol)
   Genes: 1181771.3.3069_56.peg

139. Glucuronide R529 beta-glucuronidase
   Water + Glucuronide R529 → D-glucuronate + proton + R529  (cytosol)
   Genes: 1181771.3.3069_56.peg

140. Regorafenib-glucuronide beta-glucuronidase
   Water + regorafenib-N-ß-glucuronide → D-glucuronate + proton + Regorafenib  (cytosol)
   Genes: 1181771.3.3069_56.peg

141. Repaglinide Acyl-Beta-D-Glucuronide beta-glucuronidase
   Water + Repaglinide Acyl-Beta-D-Glucuronide → D-glucuronate + proton + Repaglinide  (cytosol)
   Genes: 1181771.3.3069_56.peg

142. SKF 104557 Carbamyl Glucuronide beta-glucuronidase
   Water + SKF 104557 Carbamyl Glucuronide → Carbon dioxide + D-glucuronate + proton + SKF 104557 (N-Despropyl Ropinirole)  (cytosol)
   Genes: 1181771.3.3069_56.peg

143. SKF 96990 Glucuronide beta-glucuronidase
   Water + SKF 96990 Glucuronide → D-glucuronate + SKF 96990  (cytosol)
   Genes: 1181771.3.3069_56.peg

144. SKF 89124 Glucuronide beta-glucuronidase
   Water + SKF 89124 Glucuronide → D-glucuronate + Hydroxy Ropinirole  (cytosol)
   Genes: 1181771.3.3069_56.peg

145. rosuvastatin-glucuronide beta-glucuronidase
   2 Water + rosuvastatin-glucuronide → 2 D-glucuronate + 2 proton + rosuvastatin  (cytosol)
   Genes: 1181771.3.3069_56.peg

146. R-6-Hydroxywarfarin Glucuronate beta-glucuronidase
   R-6-Hydroxywarfarin Glucuronate + Water → R-6-Hydroxywarfarin + D-glucuronate + 2 proton  (cytosol)
   Genes: 1181771.3.3069_56.peg

147. R-7-Hydroxy Warfarin Glucuronate beta-glucuronidase
   R-7-Hydroxy Warfarin Glucuronate + Water → R-7-Hydroxywarfarin + D-glucuronate + 2 proton  (cytosol)
   Genes: 1181771.3.3069_56.peg

148. R-8-Hydroxywarfarin Glucuronate beta-glucuronidase
   R-8-Hydroxywarfarin Glucuronate + Water → R-8-Hydroxywarfarin + D-glucuronate + 2 proton  (cytosol)
   Genes: 1181771.3.3069_56.peg

149. SCH 488128 beta-glucuronidase
   Water + SCH 488128 → Ezetimibe + D-glucuronate  (cytosol)
   Genes: 1181771.3.3069_56.peg

150. SCH 57871 Glucuronide beta-glucuronidase
   Water + SCH 57871 Glucuronide → D-glucuronate + SCH 57871  (cytosol)
   Genes: 1181771.3.3069_56.peg

151. Selenate reductase (2-demethylmenaquinone), periplasmatic
   2-Demethylmenaquinol 8 [cytosol] + selenate [periplasm] → 2-Demethylmenaquinone 8 [cytosol] + Water [periplasm] + selenite [periplasm]

152. Selenate reductase (Menaquinol), periplasmatic
   Menaquinol 8 [cytosol] + selenate [periplasm] → Water [periplasm] + Menaquinone 8 [cytosol] + selenite [periplasm]

153. Nw 1689 Acyl Glucuronide beta-glucuronidase
   Water + Nw 1689 Acyl Glucuronide → D-glucuronate + proton + Nw 1689 (N-Dealkylated Safinamide)  (cytosol)
   Genes: 1181771.3.3069_56.peg

154. Sulfathiazole Glucuronide beta-glucuronidase
   Water + Sulfathiazole Glucuronide → D-glucuronate + Sulfathiazole  (cytosol)
   Genes: 1181771.3.3069_56.peg

155. simvastatin-acyl-glucuronide beta-glucuronidase
   Water + simvastatin-acyl-glucuronide → D-glucuronate + proton + simvastatin dihydroxy acid form  (cytosol)
   Genes: 1181771.3.3069_56.peg

156. 2-Sulfamoylacetylphenol Glucuronide beta-glucuronidase
   Water + 2-Sulfamoylacetylphenol Glucuronide → D-glucuronate + proton + 2-Sulfamoylacetylphenol  (cytosol)
   Genes: 1181771.3.3069_56.peg

157. SN38 glucuronide beta-glucuronidase
   Water + SN38 glucuronide → D-glucuronate + proton + SN-38  (cytosol)
   Genes: 1181771.3.3069_56.peg

158. Sulfinpyrazone Glucuronide beta-glucuronidase
   Water + Sulfinpyrazone Glucuronide → D-glucuronate + Sulfinpyrazone  (cytosol)
   Genes: 1181771.3.3069_56.peg

159. Sulfinpyrazone Sulfone Glucuronide beta-glucuronidase
   Water + Sulfinpyrazone Sulfone Glucuronide → D-glucuronate + Sulfinpyrazone Sulfone  (cytosol)
   Genes: 1181771.3.3069_56.peg

160. Sitagliptin M3 (Ether Glucuronide Conjugate Of A Hydroxylated Derivative) beta-glucuronidase
   Water + Sitagliptin M3 (Ether Glucuronide Conjugate Of A Hydroxylated Derivative) → D-glucuronate + Sitagliptin  (cytosol)
   Genes: 1181771.3.3069_56.peg

161. Sitagliptin M4 (N-Carbomyl Glucuronide Conjugate) beta-glucuronidase
   Water + proton + Sitagliptin M4 (N-Carbomyl Glucuronide Conjugate) → Carbon dioxide + D-glucuronate + Sitagliptin  (cytosol)
   Genes: 1181771.3.3069_56.peg

162. S-4-Hydroxywarfarin Glucuronate beta-glucuronidase
   S-4-Hydroxywarfarin Glucuronate + Water → S-4-Hydroxywarfarin + D-glucuronate + 2 proton  (cytosol)
   Genes: 1181771.3.3069_56.peg

163. S-6-Hydroxywarfarin Glucuronate beta-glucuronidase
   S-6-Hydroxywarfarin Glucuronate + Water → S-6-Hydroxywarfarin + D-glucuronate + 2 proton  (cytosol)
   Genes: 1181771.3.3069_56.peg

164. N-(2-Methyl-3-Chlorophenyl)-Anthranilic Acid beta-glucuronidase
   Water + N-(2-Methyl-3-Chlorophenyl)-Anthranilic Acid → D-glucuronate + proton + Tolfenamic Acid  (cytosol)
   Genes: 1181771.3.3069_56.peg

165. Troglitazone Glucuronide beta-glucuronidase
   Water + Troglitazone Glucuronide → D-glucuronate + Troglitazone  (cytosol)
   Genes: 1181771.3.3069_56.peg

166. NAD(P) transhydrogenase, periplasmatic, EC 1.6.1.1
   2 proton [periplasm] + Nicotinamide adenine dinucleotide - reduced [cytosol] + Nicotinamide adenine dinucleotide phosphate [cytosol] → 2 proton [cytosol] + Nicotinamide adenine dinucleotide [cytosol] + Nicotinamide adenine dinucleotide phosphate - reduced [cytosol]

167. N-(2-Hydroxymethyl-3-Chlorophenyl)-Anthranilic Acid beta-glucuronidase
   Water + N-(2-Hydroxymethyl-3-Chlorophenyl)-Anthranilic Acid → D-glucuronate + proton + Tolfenamic Acid 2  (cytosol)
   Genes: 1181771.3.3069_56.peg

168. N-(2-Hydroxymethyl-3-Chloro-4-Hydroxyphenyl)-Anthranilic Acid beta-glucuronidase
   Water + N-(2-Hydroxymethyl-3-Chloro-4-Hydroxyphenyl)-Anthranilic Acid → D-glucuronate + proton + Tolfenamic Acid 2A  (cytosol)
   Genes: 1181771.3.3069_56.peg

169. N-(2-Formyl-3-Chlorophenyl) Anthranilic Acid beta-glucuronidase
   Water + N-(2-Formyl-3-Chlorophenyl) Anthranilic Acid → D-glucuronate + proton + Tolfenamic Acid 3  (cytosol)
   Genes: 1181771.3.3069_56.peg

170. Tolfenamic Acid M4A beta-glucuronidase
   Water + Tolfenamic Acid M4A → D-glucuronate + proton + Tolfenamic Acid 1A  (cytosol)
   Genes: 1181771.3.3069_56.peg

171. N-(2-Methyl-3- Chloro-4-Hydroxyphenyl)-Anthranilic Acid beta-glucuronidase
   Water + N-(2-Methyl-3- Chloro-4-Hydroxyphenyl)-Anthranilic Acid → D-glucuronate + proton + Tolfenamic Acid 1A  (cytosol)
   Genes: 1181771.3.3069_56.peg

172. Tolfenamic Acid M5A beta-glucuronidase
   Water + Tolfenamic Acid M5A → D-glucuronate + Tolfenamic Acid 1B  (cytosol)
   Genes: 1181771.3.3069_56.peg

173. Tolfenamic Acid M5B beta-glucuronidase
   Water + Tolfenamic Acid M5B → D-glucuronate + N-(2-Methyl-3-Chloro-5-Hydroxyphenyl)-Anthranilic Acid  (cytosol)
   Genes: 1181771.3.3069_56.peg

174. N-(2-Methyl-3-Chloro-5-Hydroxyphenyl)-Anthranilic Acid beta-glucuronidase
   Water + N-(2-Methyl-3-Chloro-5-Hydroxyphenyl)-Anthranilic Acid → D-glucuronate + proton + Tolfenamic Acid 1B  (cytosol)
   Genes: 1181771.3.3069_56.peg

175. N-(2-Carboxy-3-Chlorophenyl)-Anthranilic Acid beta-glucuronidase
   Water + N-(2-Carboxy-3-Chlorophenyl)-Anthranilic Acid → D-glucuronate + proton + Tolfenamic Acid 4  (cytosol)
   Genes: 1181771.3.3069_56.peg

176. N-(2-Methyl-3-Chloro-4-Metoxyphenyl)-Anthranilic Acid beta-glucuronidase
   Water + N-(2-Methyl-3-Chloro-4-Metoxyphenyl)-Anthranilic Acid → D-glucuronate + proton + Tolfenamic Acid 1X  (cytosol)
   Genes: 1181771.3.3069_56.peg

177. Telmisartan Glucuronide beta-glucuronidase
   Water + Telmisartan Glucuronide → D-glucuronate + proton + Telmisartan  (cytosol)
   Genes: 1181771.3.3069_56.peg

178. Tolcapone N-Acetyl Amino Glucuronide beta-glucuronidase
   Water + Tolcapone N-Acetyl Amino Glucuronide → D-glucuronate + Tolcapone N-Acetyl Amino Metabolite  (cytosol)
   Genes: 1181771.3.3069_56.peg

179. Tolcapone Amine Glucuronide beta-glucuronidase
   Water + Tolcapone Amine Glucuronide → D-glucuronate + Tolcapone Amine Derivative  (cytosol)
   Genes: 1181771.3.3069_56.peg

180. Tolcapone 3-Beta-D-Glucuronide beta-glucuronidase
   Water + Tolcapone 3-Beta-D-Glucuronide → D-glucuronate + Tolcapone  (cytosol)
   Genes: 1181771.3.3069_56.peg

181. Tempol 1-O-Glucuronide And 4-O-Glucoside beta-glucuronidase
   Water + Tempol 1-O-Glucuronide And 4-O-Glucoside → D-glucuronate + proton + Tempol 4-O-Glucoside  (cytosol)
   Genes: 1181771.3.3069_56.peg

182. Tempol 4-O-Glucuronide beta-glucuronidase
   Water + Tempol 4-O-Glucuronide → D-glucuronate + proton + Tempol Hydroxylamine  (cytosol)
   Genes: 1181771.3.3069_56.peg

183. thiomethyl-sulphoxide-acetaminophen-glucuronide beta-glucuronidase
   Water + thiomethyl-sulphoxide-acetaminophen-glucuronide → D-glucuronate + thiomethyl-sulphoxide-conjugate-acetaminophen  (cytosol)
   Genes: 1181771.3.3069_56.peg

184. Eltrombopag M3 (Glucuronide Conjugate) beta-glucuronidase
   2 S-Adenosyl-L-homocysteine + Eltrombopag M3 (Glucuronide Conjugate) + 4 proton + 2 Nicotinamide adenine dinucleotide - reduced → 2 S-Adenosyl-L-methionine + D-glucuronate + 2 Nicotinamide adenine dinucleotide + Sb-611855 (Intermediate Of M3)  (cytosol)
   Genes: 1181771.3.3069_56.peg

185. glucuronide-conjugate of 3-methoxy-acetaminophen beta-glucuronidase
   S-Adenosyl-L-methionine + glucuronide-conjugate of 3-methoxy-acetaminophen + Water → 3-methoxy-acetaminophen + S-Adenosyl-L-homocysteine + D-glucuronate + proton  (cytosol)
   Genes: 1181771.3.3069_56.peg